Path2Models BMID000000140461: Glycine, serine and threonine metabolism
Organism: Kangiella koreensis (strain DSM 16069 / KCTC 12182 / SW-125)
27 reactions and 41 genes.
The model assigns no subsystems; reactions are grouped by the KEGG pathway of their KEGG reaction, so a group may be only a fragment of its pathway. Arrows are two-way because the pipeline did not curate directions.

reaction | equation | compartment | EC | gene rule | PMID
L-serine hydro-lyase (adding homocysteine; L-cystathionine-forming) | H2O + L-cystathionine dizwitterion <=> homocysteine zwitterion + L-serine | intracellular | 4.2.1.22 | Kkor_1767 or MetaCyc_GHCO_123_MONOMER or MetaCyc_GHCO_1653_MONOMER | -
Trimethylaminoacetate:L-homosysteine S-methyltransferase | homocysteine zwitterion + betaine <=> N,N-dimethylglycine zwitterion + L-methionine zwitterion | intracellular | 2.1.1.5 | Kkor_1605 | -
O-phospho-L-serine phosphohydrolase | H2O + O-phospho-L-serine <=> L-serine + phosphate | intracellular | 3.1.3.2, 3.1.3.26, 3.1.3.3, 3.1.3.8 | Kkor_2005 or MetaCyc_GHCO_2052_MONOMER | -
5,10-Methylenetetrahydrofolate:glycine hydroxymethyltransferase | (6R)-5,10-methylenetetrahydrofolate + H2O + glycine <=> L-serine + (6S)-5,6,7,8-tetrahydrofolate | intracellular | 2.1.2.1 | Kkor_0469 or Kkor_2457 or MetaCyc_GHCO_481_MONOMER | -
L-serine ammonia-lyase | NH4(+) + pyruvate <=> L-serine | intracellular | 4.2.1.13, 4.3.1.15, 4.3.1.17, 4.3.1.19 | Kkor_0994 or MetaCyc_GHCO_1015_MONOMER | -
CDP-diacylglycerol:L-serine 3-phosphatidyltransferase | H(+) + CMP + 3-sn-phosphatidyl-L-serine <=> a CDP-diacylglycerol + L-serine | intracellular | 2.7.8.8 | Kkor_1092 or MetaCyc_GHCO_1113_MONOMER | -
L-serine hydro-lyase [adding 1-C-(indol-3-yl)glycerol 3-phosphate; L-tryptophan and glyceraldehyde-3-phosphate-forming] | H2O + D-glyceraldehyde 3-phosphate + L-tryptophan zwitterion <=> L-serine + (1S,2R)-1-C-(indol-3-yl)glycerol 3-phosphate(2-) | intracellular | 4.2.1.20 | Kkor_1642 or Kkor_1643 or MetaCyc_GHCO_1681_MONOMER or MetaCyc_GHCO_1680_MONOMER | -
L-serine hydro-lyase (adding hydrogen sulfide, L-cysteine-forming) | H2O + L-cysteine zwitterion <=> H(+) + L-serine + hydrogen sulfide | intracellular | 4.2.1.22, 4.4.1.1 | Kkor_1767 | -
L-Serine:glyoxylate aminotransferase | L-serine + glyoxylate <=> glycine + 3-hydroxypyruvate | intracellular | 2.6.1.45 | Kkor_0469 | -
L-Allothreonine acetaldehyde-lyase | glycine + acetaldehyde <=> L-allothreonine zwitterion | intracellular | 4.1.2.48, 4.1.2.49, 4.1.2.5 | Kkor_1108 | -
L-threonine acetaldehyde-lyase (glycine-forming) | glycine + acetaldehyde <=> L-threonine zwitterion | intracellular | 4.1.2.48, 4.1.2.5 | Kkor_1108 or MetaCyc_GHCO_1134_MONOMER | -
L-threonine:NAD+ oxidoreductase | 2 H(+) + NADH(2-) + L-2-amino-3-oxobutanoate <=> L-threonine zwitterion + NAD(+) | intracellular | 1.1.1.103 | Kkor_0135 or MetaCyc_GHCO_135_MONOMER | -
3-Phospho-D-glycerate:NAD+ 2-oxidoreductase | H(+) + NADH(2-) + 3-phospho-hydroxypyruvate <=> 3-phospho-D-glycerate + NAD(+) | intracellular | 1.1.1.95 | Kkor_2479 | -
2-Phospho-D-glycerate 2,3-phosphomutase | 3-phospho-D-glycerate <=> 2-phospho-D-glycerate | intracellular | 5.4.2.1, 5.4.2.4 | Kkor_2299 or MetaCyc_GHCO_1195_MONOMER or MetaCyc_GHCO_2348_MONOMER | -
D-Glycerate:NAD+ 2-oxidoreductase | H(+) + NADH(2-) + 3-hydroxypyruvate <=> D-glycerate + NAD(+) | intracellular | 1.1.1.26, 1.1.1.29, 1.1.1.79, 1.1.1.81 | Kkor_0180 | -
D-Glycerate:NADP+ 2-oxidoreductase | H(+) + 3-hydroxypyruvate + NADPH <=> D-glycerate + NADP(+) | intracellular | 1.1.1.79, 1.1.1.81, 1.1.1.92 | Kkor_0180 | -
L-Aspartate-4-semialdehyde:NADP+ oxidoreductase (phosphorylating) | H(+) + 4-phosphonato-L-aspartic acid(2-) + NADPH <=> L-aspartate 4-semialdehyde + NADP(+) + phosphate | intracellular | 1.2.1.11 | Kkor_1487 or MetaCyc_GHCO_1519_MONOMER | -
L-Homoserine:NAD+ oxidoreductase | H(+) + NADH(2-) + L-aspartate 4-semialdehyde <=> L-homoserine zwitterion + NAD(+) | intracellular | 1.1.1.3 | Kkor_1611 | -
L-homoserine:NADP+ oxidoreductase | H(+) + L-aspartate 4-semialdehyde + NADPH <=> L-homoserine zwitterion + NADP(+) | intracellular | 1.1.1.3 | Kkor_1611 or MetaCyc_GHCO_1649_MONOMER | -
dihydrolipoylprotein:NAD+ oxidoreductase | H(+) + NADH(2-) + lipoylprotein <=> dihydrolipoylprotein + NAD(+) | intracellular | 1.8.1.4 | Kkor_0714 | -
S-aminomethyldihydrolipoylprotein:(6S)-tetrahydrofolate aminomethyltransferase (ammonia-forming) | NH4(+) + dihydrolipoylprotein + (6R)-5,10-methylenetetrahydrofolate <=> (6S)-5,6,7,8-tetrahydrofolate + S(8)-aminomethyldihydrolipoylprotein | intracellular | 2.1.2.10 | Kkor_2457 or Kkor_0469 | -
glycine:lipoylprotein oxidoreductase (decarboxylating and acceptor-aminomethylating) | CO(2) + S(8)-aminomethyldihydrolipoylprotein <=> glycine + lipoylprotein | intracellular | 1.4.4.2 | Kkor_2455 | -
Acetyl-CoA:glycine C-acetyltransferase | H(+) + CoA + L-2-amino-3-oxobutanoate <=> acetyl-CoA(4-) + glycine | intracellular | 2.3.1.29, 2.3.1.37 | Kkor_0134 or MetaCyc_GHCO_134_MONOMER | -
L-cystathionine cysteine-lyase (deaminating; 2-oxobutanoate-forming) | H2O + L-cystathionine dizwitterion <=> NH4(+) + 2-oxobutanoate + L-cysteine zwitterion | intracellular | 4.4.1.1 | Kkor_1765 or MetaCyc_GHCO_1805_MONOMER | -
aminoacetone:oxygen oxidoreductase(deaminating) | NH4(+) + hydrogen peroxide + methylglyoxal <=> ammonioacetone + H2O + dioxygen | intracellular | 1.4.3.21, 1.4.3.4 | - | -
ATP:L-aspartate 4-phosphotransferase | ATP + L-aspartate(1-) <=> 4-phosphonato-L-aspartic acid(2-) + ADP | intracellular | 2.7.2.4 | Kkor_1611 or Kkor_1828 or MetaCyc_GHCO_1869_MONOMER or MetaCyc_GHCO_2191_MONOMER | -
3-Phosphoserine:2-oxoglutarate aminotransferase | 2-oxoglutarate + O-phospho-L-serine <=> 3-phospho-hydroxypyruvate + L-glutamate | intracellular | 2.6.1.52 | Kkor_0893 or MetaCyc_GHCO_909_MONOMER | -